One subsystem of Path2Models BMID000000142320, a genome-scale metabolic model of Bdellovibrio bacteriovorus str. Tiberius: 2 reactions and 3 genes.
The model assigns no subsystems; reactions are grouped by the KEGG pathway of their KEGG reaction, so a group may be only a fragment of its pathway. Arrows are two-way because the pipeline did not curate directions.

reaction | equation | compartment | EC | gene rule | PMID
(S)-3-Hydroxybutanoyl-CoA hydro-lyase | H2O + crotonoyl-CoA(4-) <-> (S)-3-hydroxybutanoyl-CoA(4-) | intracellular | 4.2.1.-, 4.2.1.116, 4.2.1.17, 4.2.1.55 | Bdt_1811 or Bdt_1824 | -
4-Nitrophenyl phosphate phosphohydrolase | H2O + 4-nitrophenyl phosphate <-> H(+) + 4-nitrophenolate + phosphate | intracellular | 3.1.3.1, 3.1.3.2, 3.1.3.41 | Bdt_2451 | -

Subsystem: Aminobenzoate degradation